A KEGG organism pathway
Organism: Streptomyces longhuiensis (Prokaryotes > Bacteria > Actinomycetota > Streptomyces) (part 9 of 10)
Genes are placed on KEGG's reference pathway by orthology. The organism may not use every step.

Further reactions
  Urea-1-carboxylate <=> CO2. Urea-1-carboxylate + H2O <=> 2 CO2 + 2 Ammonia (R00005, EC 3.5.1.54). Catalysed by allophanate hydrolase: atzF (LGI35_04105).
  Urea <=> HCO3-. Urea + 2 H2O <=> HCO3- + 2 Ammonia (R13420, EC 3.5.1.5). Catalysed by urease subunit alpha: LGI35_06205, LGI35_09425, LGI35_30320, LGI35_39625; urease subunit beta: LGI35_09430; urease subunit gamma: LGI35_09435; urease subunit gamma/beta: ureA (LGI35_06200), ureA (LGI35_30315), LGI35_39620.
  HCO3- <=> CO2. HCO3- + H+ <=> CO2 + H2O (R10092, EC 4.2.1.1). Catalysed by carbonic anhydrase: LGI35_06810, LGI35_14370, LGI35_24645, LGI35_41200.
  ADP-glucose <=> alpha-Maltose 1-phosphate. ADP-glucose + D-Glucose 1-phosphate <=> ADP + alpha-Maltose 1-phosphate (R11530, EC 2.4.1.342). Catalysed by alpha-maltose-1-phosphate synthase: glgA (LGI35_37640).
  alpha-Maltose 1-phosphate <=> Amylose. alpha-Maltose 1-phosphate + Amylose(n) <=> Orthophosphate + Amylose(n+2) (R09994, EC 2.4.99.16). Catalysed by starch synthase (maltosyl-transferring): LGI35_29825, LGI35_39905.
  Starch <=> Dextrin. Starch <=> Dextrin + Maltose (R02112, EC 3.2.1.1). Catalysed by alpha-amylase: LGI35_15035; maltose alpha-D-glucosyltransferase / alpha-amylase: treS (LGI35_29820), treS (LGI35_39900).
  Maltodextrin <=> Maltose. Maltodextrin + H2O <=> Maltose (R11262, EC 3.2.1.1). Catalysed by alpha-amylase: LGI35_15035; maltose alpha-D-glucosyltransferase / alpha-amylase: treS.
  Maltose <=> D-Glucose. Maltose + H2O <=> 2 D-Glucose (R00028, EC 3.2.1.20). Catalysed by alpha-glucosidase: LGI35_04515, LGI35_07585, LGI35_10060, LGI35_15040.
  Maltose <=> alpha,alpha-Trehalose (R01557, EC 5.4.99.16). Catalysed by maltose alpha-D-glucosyltransferase / alpha-amylase: treS.
  Maltose <=> D-Glucose. Amylose + n D-Glucose <=> n Maltose (R05196, EC 2.4.1.25). Catalysed by 4-alpha-glucanotransferase: malQ.
  Maltose <=> alpha-Maltose 1-phosphate. ATP + Maltose <=> ADP + alpha-Maltose 1-phosphate (R09945, EC 2.7.1.175). Catalysed by maltokinase: LGI35_29815.
  4a-Hydroxytetrahydrobiopterin <=> Dihydrobiopterin. 4a-Hydroxytetrahydrobiopterin <=> Dihydrobiopterin + H2O (R04734, EC 4.2.1.96). Catalysed by 4a-hydroxytetrahydrobiopterin dehydratase: LGI35_34650, LGI35_36960.
  Naringenin 7-O-beta-D-glucoside <=> Naringin. Naringin + H2O <=> Naringenin 7-O-beta-D-glucoside + beta-L-Rhamnose (R13064, EC 3.2.1.40). Catalysed by alpha-L-rhamnosidase: LGI35_38200.
  Naringenin <=> Naringenin 7-O-beta-D-glucoside. Naringenin 7-O-beta-D-glucoside + H2O <=> Naringenin + beta-D-Glucose (R13081, EC 3.2.1.21). Catalysed by beta-glucosidase: LGI35_03440, LGI35_04390, LGI35_11795, LGI35_16015, LGI35_30350, LGI35_32455, LGI35_37120; beta-glucosidase: LGI35_06455, LGI35_16620, LGI35_18365, LGI35_32440, LGI35_41775.
  Tyramine <=> 4-Hydroxyphenylacetaldehyde. Tyramine + H2O + Oxygen <=> 4-Hydroxyphenylacetaldehyde + Ammonia + Hydrogen peroxide (R02382, EC 1.4.3.21, 1.4.3.4). Catalysed by monoamine oxidase: LGI35_06340; primary-amine oxidase: LGI35_33210.
  L-2,4-Diaminobutanoate <=> 1,3-Diaminopropane. L-2,4-Diaminobutanoate <=> 1,3-Diaminopropane + CO2 (R07650, EC 4.1.1.86). Catalysed by L-2,4-diaminobutyrate decarboxylase: desA.
  1,3-Diaminopropane <=> 3-Aminopropanal. 1,3-Diaminopropane + Oxygen + H2O <=> 3-Aminopropanal + Ammonia + Hydrogen peroxide (R03139, EC 1.4.3.21). Catalysed by primary-amine oxidase: LGI35_33210.
  Ectoine <=> 5-Hydroxyectoine. Ectoine + 2-Oxoglutarate + Oxygen <=> 5-Hydroxyectoine + Succinate + CO2 (R08050, EC 1.14.11.55). Catalysed by ectoine hydroxylase: thpD (LGI35_12965).
  (S)-4-Hydroxymandelonitrile <=> Dhurrin. Dhurrin + H2O <=> (S)-4-Hydroxymandelonitrile + beta-D-Glucose (R10035, EC 3.2.1.21). Catalysed by beta-glucosidase: LGI35_03440, LGI35_04390, LGI35_11795, LGI35_16015, LGI35_30350, LGI35_32455, LGI35_37120; beta-glucosidase: LGI35_06455, LGI35_16620, LGI35_18365, LGI35_32440, LGI35_41775.
  Sphinganine <=> Dihydroceramide. Dihydroceramide + H2O <=> Fatty acid + Sphinganine (R06518, EC 3.5.1.23). Catalysed by neutral ceramidase: LGI35_00205.
  Phytosphingosine <=> Phytoceramide. Phytoceramide + H2O <=> Fatty acid + Phytosphingosine (R06528, EC 3.5.1.23). Catalysed by neutral ceramidase: LGI35_00205.
  Galactosylceramide <=> GM4. Galactosylceramide + N-Acetylneuraminate <=> GM4 + H2O (R04018, EC 3.2.1.18). Catalysed by sialidase-1: LGI35_15240, LGI35_34735.
  Galactosylceramide <=> Sulfatide. Sulfatide + H2O <=> Galactosylceramide + Sulfate (R04856, EC 3.1.6.1). Catalysed by arylsulfatase: LGI35_38120.
  Reduced FMN <=> FMN. Reduced FMN + NADP+ <=> FMN + NADPH + H+ (R05706, EC 1.5.1.38). Catalysed by FMN reductase: LGI35_25620, ssuE.
  Reduced FMN <=> Prenylated FMNH2. Dimethylallyl phosphate + Reduced FMN <=> Prenylated FMNH2 + Orthophosphate (R11225, EC 2.5.1.129). Catalysed by flavin prenyltransferase: LGI35_04475, LGI35_25715, LGI35_40665.
  Formaldehyde <=> Formate. Formaldehyde + NAD+ + H2O <=> Formate + NADH + H+ (R00604, EC 1.2.1.46). Catalysed by glutathione-independent formaldehyde dehydrogenase: LGI35_00970, LGI35_45255.
  S-(Hydroxymethyl)glutathione <=> S-Formylglutathione. S-(Hydroxymethyl)glutathione + NAD+ <=> S-Formylglutathione + NADH + H+ (R06983, EC 1.1.1.284). Catalysed by S-(hydroxymethyl)glutathione dehydrogenase / alcohol dehydrogenase: LGI35_15445, LGI35_39820.
  5,6,7,8-Tetrahydromethanopterin + Formaldehyde <=> 5,10-Methylenetetrahydromethanopterin. 5,6,7,8-Tetrahydromethanopterin + Formaldehyde <=> 5,10-Methylenetetrahydromethanopterin + H2O (R08058, EC 4.2.1.147). Catalysed by 5,6,7,8-tetrahydromethanopterin hydro-lyase: fae (LGI35_41950).
  (GalNAc)2 (GlcA)1 (S)2 <=> DWA-2. G12336 + H2O <=> DWA-2 + N-Acetylgalactosamine 4-sulfate (R07825, EC 3.2.1.35). Catalysed by hyaluronoglucosaminidase: LGI35_17250, LGI35_37330.
  D-Galacturonate <=> D-Galactaro-1,5-lactone. D-Galacturonate + NAD+ <=> D-Galactaro-1,5-lactone + NADH + H+ (R10841, EC 1.1.1.203). Catalysed by uronate dehydrogenase: LGI35_13075.
  Dopamine <=> 3,4-Dihydroxyphenylacetaldehyde. Dopamine + H2O + Oxygen <=> 3,4-Dihydroxyphenylacetaldehyde + Ammonia + Hydrogen peroxide (R04300, EC 1.4.3.21, 1.4.3.4). Catalysed by monoamine oxidase: LGI35_06340; primary-amine oxidase: LGI35_33210.
  3-Methoxytyramine <=> 3-Methoxy-4-hydroxyphenylacetaldehyde. 3-Methoxytyramine + H2O + Oxygen <=> 3-Methoxy-4-hydroxyphenylacetaldehyde + Hydrogen peroxide + Ammonia (R04890, EC 1.4.3.4). Catalysed by monoamine oxidase: LGI35_06340.
  5-Oxoproline <=> L-Glutamate. ATP + 5-Oxoproline + 2 H2O <=> ADP + Orthophosphate + L-Glutamate (R00251, EC 3.5.2.9). Catalysed by 5-oxoprolinase (ATP-hydrolysing): LGI35_10105; 5-oxoprolinase (ATP-hydrolysing) subunit A: LGI35_10215.
  Propanoate <=> Propanoyl-CoA. ATP + Propanoate + CoA <=> ADP + Orthophosphate + Propanoyl-CoA (R00920, EC 6.2.1.13). Catalysed by acetate---CoA ligase (ADP-forming): LGI35_20960, LGI35_35030.
  Propanoate <=> Propanoyl-CoA. ATP + Propanoate + CoA <=> AMP + Diphosphate + Propanoyl-CoA (R00925, EC 6.2.1.1). Catalysed by acetyl-CoA synthetase: acs, LGI35_33800.
  Propanoate <=> Propanoyl phosphate. ATP + Propanoate <=> ADP + Propanoyl phosphate (R01353, EC 2.7.2.1). Catalysed by acetate kinase: LGI35_00845, LGI35_29715.
  D-Tagatose 6-phosphate <=> D-Tagatose 1,6-bisphosphate. D-Tagatose 6-phosphate + ATP <=> D-Tagatose 1,6-bisphosphate + ADP (R03236, EC 2.7.1.11). Catalysed by ATP-dependent phosphofructokinase / diphosphate-dependent phosphofructokinase: LGI35_09380, LGI35_14525, LGI35_29725.
  myo-Inositol 4-phosphate <=> myo-Inositol. myo-Inositol 4-phosphate + H2O <=> myo-Inositol + Orthophosphate (R01186, EC 3.1.3.25). Catalysed by myo-inositol-1(or 4)-monophosphatase: LGI35_06140, LGI35_32255.
  Glycerone <=> Glycerone phosphate. Phosphoenolpyruvate + Glycerone <=> Pyruvate + Glycerone phosphate (R01012, EC 2.7.1.121). Catalysed by phosphoenolpyruvate---glycerone phosphotransferase subunit DhaK: dhaK (LGI35_08045); phosphoenolpyruvate---glycerone phosphotransferase subunit DhaL: dhaL (LGI35_08050); phosphoenolpyruvate---glycerone phosphotransferase subunit DhaM: LGI35_08055.
  Agmatine <=> N-Carbamoylputrescine. Agmatine + H2O <=> N-Carbamoylputrescine + Ammonia (R01416, EC 3.5.3.12). Catalysed by agmatine deiminase: LGI35_06175, LGI35_06180, LGI35_06210, LGI35_06240, LGI35_30325.
  4-Aminobutyraldehyde <=> 4-Aminobutanoate. 4-Aminobutyraldehyde + NADP+ + H2O <=> 4-Aminobutanoate + NADPH + H+ (R01986, EC 1.2.1.3). Catalysed by aldehyde dehydrogenase (NAD+): LGI35_00225, LGI35_03800, LGI35_07265, LGI35_11995, LGI35_15600, LGI35_24960, LGI35_27515, LGI35_39815.
  4-Aminobutyraldehyde <=> 4-Aminobutanoate. 4-Aminobutyraldehyde + NAD+ + H2O <=> 4-Aminobutanoate + NADH + H+ (R02549, EC 1.2.1.3). Catalysed by aldehyde dehydrogenase (NAD+): LGI35_00225, LGI35_03800, LGI35_07265, LGI35_11995, LGI35_15600, LGI35_24960, LGI35_27515, LGI35_39815.
  N-Methylputrescine <=> 1-Methylpyrrolinium. N-Methylputrescine + Oxygen + H+ <=> 1-Methylpyrrolinium + Hydrogen peroxide + Ammonia (R04027, EC 1.4.3.21). Catalysed by primary-amine oxidase: LGI35_33210.
  Putrescine <=> N-Acetylputrescine. Acetyl-CoA + Putrescine <=> CoA + N-Acetylputrescine (R01154, EC 2.3.1.57). Catalysed by diamine N-acetyltransferase: LGI35_40355.
  L-Noradrenaline <=> 3,4-Dihydroxymandelaldehyde. L-Noradrenaline + H2O + Oxygen <=> 3,4-Dihydroxymandelaldehyde + Ammonia + Hydrogen peroxide (R02532, EC 1.4.3.4). Catalysed by monoamine oxidase: LGI35_06340.
  3,4-Dihydroxymandelaldehyde <=> L-Adrenaline. L-Adrenaline + H2O + Oxygen <=> 3,4-Dihydroxymandelaldehyde + Methylamine + Hydrogen peroxide (R02919, EC 1.4.3.4). Catalysed by monoamine oxidase: LGI35_06340.
  L-Metanephrine <=> 3-Methoxy-4-hydroxyphenylglycolaldehyde. L-Metanephrine + H2O + Oxygen <=> 3-Methoxy-4-hydroxyphenylglycolaldehyde + Hydrogen peroxide + Methylamine (R04894, EC 1.4.3.4). Catalysed by monoamine oxidase: LGI35_06340.
  3,4-Dihydroxymandelaldehyde <=> 3,4-Dihydroxyphenylethyleneglycol. 3,4-Dihydroxyphenylethyleneglycol + NAD+ <=> 3,4-Dihydroxymandelaldehyde + NADH + H+ (R04880, EC 1.1.1.1). Catalysed by alcohol dehydrogenase: LGI35_01725; S-(hydroxymethyl)glutathione dehydrogenase / alcohol dehydrogenase: LGI35_15445, LGI35_39820; alcohol dehydrogenase, propanol-preferring: adhP, LGI35_32725.
  L-Normetanephrine <=> 3-Methoxy-4-hydroxyphenylglycolaldehyde. L-Normetanephrine + H2O + Oxygen <=> 3-Methoxy-4-hydroxyphenylglycolaldehyde + Ammonia + Hydrogen peroxide (R04893, EC 1.4.3.4). Catalysed by monoamine oxidase: LGI35_06340.
  Creatinine <=> N-Methylhydantoin. Creatinine + H2O <=> N-Methylhydantoin + Ammonia (R02922, EC 3.5.4.21). Catalysed by cytosine/creatinine deaminase: LGI35_08450, LGI35_26215; cytosine/creatinine deaminase: LGI35_25695.
  L-Glutamate 5-semialdehyde <=> L-Glutamate. L-Glutamate 5-semialdehyde + NAD+ + H2O <=> L-Glutamate + NADH + H+ (R00245, EC 1.2.1.88). Catalysed by 1-pyrroline-5-carboxylate dehydrogenase: pruA.
  Arabinan <=> L-Arabinose. Arabinan + H2O <=> Arabinan + L-Arabinose (R01762, EC 3.2.1.55). Catalysed by alpha-L-arabinofuranosidase: LGI35_16090.
  Lactose <=> alpha-D-Glucose + D-Galactose. Lactose + H2O <=> alpha-D-Glucose + D-Galactose (R01678, EC 3.2.1.23). Catalysed by beta-galactosidase: LGI35_33520, LGI35_42555.
  Raffinose <=> Sucrose. Raffinose + H2O <=> D-Galactose + Sucrose (R01103, EC 3.2.1.22). Catalysed by alpha-galactosidase: LGI35_08600, LGI35_39415, LGI35_43315.
  Raffinose <=> Melibiose. Raffinose + H2O <=> Melibiose + D-Fructose (R02410, EC 3.2.1.26). Catalysed by beta-fructofuranosidase: LGI35_13415, LGI35_38720.
  Melibiose <=> D-Glucose. Melibiose + H2O <=> D-Galactose + D-Glucose (R01101, EC 3.2.1.22). Catalysed by alpha-galactosidase: LGI35_08600, LGI35_39415, LGI35_43315.
  Stachyose <=> D-Gal alpha 1->6D-Gal alpha 1->6D-Glucose. Stachyose + H2O <=> D-Gal alpha 1->6D-Gal alpha 1->6D-Glucose + D-Fructose (R03635, EC 3.2.1.26). Catalysed by beta-fructofuranosidase: LGI35_13415, LGI35_38720.
  D-Gal alpha 1->6D-Gal alpha 1->6D-Glucose <=> D-Galactose. D-Gal alpha 1->6D-Gal alpha 1->6D-Glucose + H2O <=> D-Galactose + Melibiose (R05549, EC 3.2.1.22). Catalysed by alpha-galactosidase: LGI35_08600, LGI35_39415, LGI35_43315.
  Raffinose <=> Stachyose. Stachyose + H2O <=> Raffinose + D-Galactose (R03634, EC 3.2.1.22). Catalysed by alpha-galactosidase: LGI35_08600, LGI35_39415, LGI35_43315.
  sn-Glycerol 3-phosphate <=> Glycerol. sn-Glycerol 3-phosphate + H2O <=> Glycerol + Orthophosphate (R00841, EC 3.1.3.21). Catalysed by glycerol-1-phosphatase: LGI35_12490.
  sn-Glycerol 3-phosphate <=> Glycerone phosphate. sn-Glycerol 3-phosphate + NAD+ <=> Glycerone phosphate + NADH + H+ (R00842, EC 1.1.1.94). Catalysed by glycerol-3-phosphate dehydrogenase (NAD(P)+): LGI35_30535.
  sn-Glycerol 3-phosphate <=> Glycerone phosphate. sn-Glycerol 3-phosphate + NADP+ <=> Glycerone phosphate + NADPH + H+ (R00844, EC 1.1.1.94). Catalysed by glycerol-3-phosphate dehydrogenase (NAD(P)+): LGI35_30535.
  sn-Glycerol 3-phosphate <=> Glycerol. ATP + Glycerol <=> ADP + sn-Glycerol 3-phosphate (R00847, EC 2.7.1.30). Catalysed by glycerol kinase: glpK (LGI35_10095), glpK (LGI35_11485).
  sn-Glycerol 3-phosphate <=> Glycerone phosphate. sn-Glycerol 3-phosphate + FAD <=> Glycerone phosphate + FADH2 (R00848, EC 1.1.5.3). Catalysed by glycerol-3-phosphate dehydrogenase: LGI35_11490, LGI35_26760, LGI35_37410.
  Acylglycerone phosphate <=> O-Alkylglycerone phosphate. Acylglycerone phosphate + Long-chain alcohol <=> O-Alkylglycerone phosphate + Long-chain acid anion (R04311, EC 2.5.1.26). Catalysed by alkyldihydroxyacetonephosphate synthase: LGI35_38575, LGI35_43050.
  1,2-Diacyl-sn-glycerol <=> Phosphatidate. ATP + 1,2-Diacyl-sn-glycerol <=> ADP + Phosphatidate (R02240, EC 2.7.1.107). Catalysed by diacylglycerol kinase (ATP): LGI35_11335.
  N-Acetyl-D-glucosamine 6-phosphate <=> D-Glucosamine 6-phosphate. N-Acetyl-D-glucosamine 6-phosphate + H2O <=> D-Glucosamine 6-phosphate + Acetate (R02059, EC 3.5.1.25). Catalysed by N-acetylglucosamine-6-phosphate deacetylase: nagA (LGI35_21490).
  N-Acetyl-D-glucosamine 6-phosphate <=> N-Acetyl-D-mannosamine 6-phosphate (R02087, EC 5.1.3.9). Catalysed by N-acylglucosamine-6-phosphate 2-epimerase: LGI35_39080.
  N-Acetyl-D-glucosamine 6-phosphate <=> N-Acetylmuramic acid 6-phosphate. (R)-Lactate + N-Acetyl-D-glucosamine 6-phosphate <=> N-Acetylmuramic acid 6-phosphate + H2O (R08555, EC 4.2.1.126). Catalysed by N-acetylmuramic acid 6-phosphate etherase: murQ (LGI35_04425), murQ (LGI35_21385).
  cis-4-Hydroxy-D-proline <=> 1-Pyrroline-4-hydroxy-2-carboxylate. cis-4-Hydroxy-D-proline + Oxygen <=> 1-Pyrroline-4-hydroxy-2-carboxylate + Hydrogen peroxide (R04221, EC 1.4.3.3). Catalysed by D-amino-acid oxidase: LGI35_35390.
  1-Aminocyclopropane-1-carboxylate <=> 2-Oxobutanoate. 1-Aminocyclopropane-1-carboxylate + H2O <=> 2-Oxobutanoate + Ammonia (R00997, EC 3.5.99.7). Catalysed by 1-aminocyclopropane-1-carboxylate deaminase: LGI35_13125, LGI35_29000.
  Lactosylceramide <=> Globotriaosylceramide. H2O + Globotriaosylceramide <=> D-Galactose + Lactosylceramide (R05961, EC 3.2.1.22). Catalysed by alpha-galactosidase: LGI35_08600, LGI35_39415, LGI35_43315.
  Globotriaosylceramide <=> Globoside. H2O + Globoside <=> N-Acetyl-D-galactosamine + Globotriaosylceramide (R05963, EC 3.2.1.52). Catalysed by hexosaminidase: LGI35_17890, LGI35_19105, LGI35_27225, LGI35_32435, LGI35_37710.
  GM3 <=> GM2. GM2 + H2O <=> GM3 + N-Acetyl-D-galactosamine (R06004, EC 3.2.1.52). Catalysed by hexosaminidase: LGI35_17890, LGI35_19105, LGI35_27225, LGI35_32435, LGI35_37710.
  CDP-diacylglycerol <=> Phosphatidylglycerophosphate. CDP-diacylglycerol + sn-Glycerol 3-phosphate <=> CMP + Phosphatidylglycerophosphate (R01801, EC 2.7.8.5). Catalysed by CDP-diacylglycerol---glycerol-3-phosphate 3-phosphatidyltransferase: pgsA (LGI35_31435).
  CDP-diacylglycerol + Phosphatidylglycerol <=> Cardiolipin. Phosphatidylglycerol + CDP-diacylglycerol <=> Cardiolipin + CMP (R02030, EC 2.7.8.41). Catalysed by cardiolipin synthase (CMP-forming): LGI35_10020.
  Cardiolipin <=> Phosphatidylglycerol. 2 Phosphatidylglycerol <=> Cardiolipin + Glycerol (R07390, EC 2.7.8.-). Catalysed by cardiolipin synthase A/B: LGI35_01855.
  D-Glucose 6-phosphate <=> D-Glucose. ATP + D-Glucose <=> ADP + D-Glucose 6-phosphate (R00299, EC 2.7.1.2). Catalysed by glucokinase: LGI35_08605, LGI35_14560, LGI35_21485, LGI35_34140, LGI35_39085.
  D-Glucose 6-phosphate <=> D-Fructose 6-phosphate (R00771, EC 5.3.1.9). Catalysed by glucose-6-phosphate isomerase: pgi.
  D-Glucose 6-phosphate <=> 1D-myo-Inositol 3-phosphate (R07324, EC 5.5.1.4). Catalysed by myo-inositol-1-phosphate synthase: LGI35_23145, LGI35_34840.
  D-Ornithine <=> 5-Amino-2-oxopentanoic acid. D-Ornithine + H2O + Oxygen <=> 5-Amino-2-oxopentanoic acid + Ammonia + Hydrogen peroxide (R02457, EC 1.4.3.3). Catalysed by D-amino-acid oxidase: LGI35_35390.
  D-Ornithine <=> D-Arginine. D-Arginine + H2O <=> D-Ornithine + Urea (R02458, EC 3.5.3.10). Catalysed by guanidinobutyrase / D-arginase: speB (LGI35_17800).
  Lactosylceramide <=> Glucosylceramide. Lactosylceramide + H2O <=> Glucosylceramide + D-Galactose (R03355, EC 3.2.1.23). Catalysed by beta-galactosidase: LGI35_33520, LGI35_42555.
  Lactosylceramide sulfate <=> Gangliotriaosylceramide-II3 sulfate. Gangliotriaosylceramide-II3 sulfate + H2O <=> Lactosylceramide sulfate + N-Acetyl-D-galactosamine (R12963, EC 3.2.1.52). Catalysed by hexosaminidase: LGI35_17890, LGI35_19105, LGI35_27225, LGI35_32435, LGI35_37710.
  Glutathione <=> Cys-Gly. Glutathione + H2O <=> Cys-Gly + L-Glutamate (R00494, EC 3.4.19.13). Catalysed by gamma-glutamyltranspeptidase / glutathione hydrolase: ggt (LGI35_34210), LGI35_34320.
  Cys-Gly <=> Glycine + L-Cysteine. Cys-Gly + H2O <=> L-Cysteine + Glycine (R00899, EC 3.4.11.1, 3.4.11.2). Catalysed by leucyl aminopeptidase: LGI35_14795; aminopeptidase N: pepN (LGI35_13795), pepN (LGI35_17145), pepN (LGI35_17195).
  Glutathione <=> (5-L-Glutamyl)-L-amino acid. Glutathione + L-Amino acid <=> Cys-Gly + (5-L-Glutamyl)-L-amino acid (R01262, EC 2.3.2.2). Catalysed by gamma-glutamyltranspeptidase / glutathione hydrolase: ggt, LGI35_34320.
  R-S-Glutathione <=> R-S-Cysteinylglycine. R-S-Glutathione + H2O <=> R-S-Cysteinylglycine + L-Glutamate (R03916, EC 2.3.2.2). Catalysed by gamma-glutamyltranspeptidase / glutathione hydrolase: ggt, LGI35_34320.
  R-S-Cysteinylglycine <=> S-Substituted L-cysteine. R-S-Cysteinylglycine + H2O <=> S-Substituted L-cysteine + Glycine (R04951, EC 3.4.11.1, 3.4.11.2). Catalysed by leucyl aminopeptidase: LGI35_14795; aminopeptidase N: pepN.
  Glutathione disulfide <=> Glutathione. Hydrogen peroxide + 2 Glutathione <=> Glutathione disulfide + 2 H2O (R00274, EC 1.11.1.9). Catalysed by glutathione peroxidase: LGI35_38895.
  L-Fuculose 1-phosphate <=> Glycerone phosphate. L-Fuculose 1-phosphate <=> Glycerone phosphate + (S)-Lactaldehyde (R02262, EC 4.1.2.17). Catalysed by L-fuculose-phosphate aldolase: LGI35_12850.
  L-Fucose <=> L-Fucono-1,5-lactone. L-Fucose + NAD+ <=> L-Fucono-1,5-lactone + NADH + H+ (R08926, EC 1.1.1.122). Catalysed by D-threo-aldose 1-dehydrogenase: LGI35_05175, LGI35_37770.
  L-Fucono-1,5-lactone <=> L-Fuconate. L-Fucono-1,5-lactone + H2O <=> L-Fuconate (R10689, EC 3.1.1.120). Catalysed by L-fucono-1,5-lactonase: LGI35_37780.
  Nitroalkane <=> Nitrite. Ethylnitronate + Oxygen + Reduced FMN <=> Acetaldehyde + Nitrite + FMN + H2O (R00025, EC 1.13.12.16). Catalysed by nitronate monooxygenase: LGI35_05190, LGI35_05685, LGI35_16720, LGI35_36690.
  (R)-Malate <=> Pyruvate. (R)-Malate + NAD+ <=> Pyruvate + CO2 + NADH + H+ (R00215, EC 1.1.1.83). Catalysed by tartrate dehydrogenase/decarboxylase / D-malate dehydrogenase: LGI35_41980.
  4-Hydroxy-2-oxoglutarate <=> Glyoxylate. 4-Hydroxy-2-oxoglutarate <=> Pyruvate + Glyoxylate (R00470, EC 4.1.3.42). Catalysed by 2-dehydro-3-deoxyphosphogluconate aldolase / (4S)-4-hydroxy-2-oxoglutarate aldolase: eda, LGI35_15840, LGI35_37180.
  L-Asparagine <=> L-Aspartate. ATP + L-Aspartate + L-Glutamine + H2O <=> AMP + Diphosphate + L-Asparagine + L-Glutamate (R00578, EC 6.3.5.4). Catalysed by asparagine synthase (glutamine-hydrolysing): asnB (LGI35_03140), asnB (LGI35_39170).
  ITP <=> IMP. ITP + H2O <=> IMP + Diphosphate (R00720, EC 3.6.1.66). Catalysed by XTP/dITP diphosphohydrolase: rdgB.
  ITP <=> IDP. ATP + IDP <=> ADP + ITP (R00722, EC 2.7.4.6). Catalysed by nucleoside-diphosphate kinase: ndk.
  Ethanol <=> Acetaldehyde. Ethanol + NADP+ <=> Acetaldehyde + NADPH + H+ (R00746, EC 1.1.1.2). Catalysed by alcohol dehydrogenase (NADP+): LGI35_27650.
  Ethanol <=> Acetaldehyde. Ethanol + NAD+ <=> Acetaldehyde + NADH + H+ (R00754, EC 1.1.1.1). Catalysed by alcohol dehydrogenase: LGI35_01725; S-(hydroxymethyl)glutathione dehydrogenase / alcohol dehydrogenase: LGI35_15445, LGI35_39820; alcohol dehydrogenase, propanol-preferring: adhP, LGI35_32725.
  D-Sorbitol <=> D-Fructose. D-Sorbitol + NAD+ <=> D-Fructose + NADH + H+ (R00875, EC 1.1.1.14). Catalysed by L-iditol 2-dehydrogenase: LGI35_09120.
  Dolichyl phosphate D-mannose <=> GDP-mannose + Dolichyl phosphate. GDP-mannose + Dolichyl phosphate <=> GDP + Dolichyl phosphate D-mannose (R01009, EC 2.4.1.83). Catalysed by dolichol-phosphate mannosyltransferase: LGI35_10295, LGI35_19395.
  D-Ribose <=> D-Ribose 5-phosphate. ATP + D-Ribose <=> ADP + D-Ribose 5-phosphate (R01051, EC 2.7.1.15). Catalysed by ribokinase: LGI35_17710.
  Butanal <=> Butanoyl-CoA. Butanal + CoA + NAD+ <=> Butanoyl-CoA + NADH + H+ (R01172, EC 1.2.1.10). Catalysed by acetaldehyde dehydrogenase: LGI35_13880, LGI35_42275.
  5-Methylcytosine <=> Thymine. 5-Methylcytosine + H2O <=> Thymine + Ammonia (R01411, EC 3.5.4.1). Catalysed by cytosine/creatinine deaminase: LGI35_08450, LGI35_26215; cytosine/creatinine deaminase: LGI35_25695.
  1,4-beta-D-Xylan <=> D-Xylose. D-Xylose + 1,4-beta-D-Xylan <=> 1,4-beta-D-Xylan + H2O (R01433, EC 3.2.1.37). Catalysed by xylan 1,4-beta-xylosidase: LGI35_03430, LGI35_42575.
  2-Dehydro-3-deoxy-D-xylonate <=> 2,5-Dioxopentanoate. 2-Dehydro-3-deoxy-D-xylonate <=> 2,5-Dioxopentanoate + H2O (R09186, EC 4.2.1.141). Catalysed by 2-dehydro-3-deoxy-D-arabinonate dehydratase: LGI35_41270.
  D-Xylose <=> D-Xylulose (R01432, EC 5.3.1.5). Catalysed by xylose isomerase: xylA.
  D-Xylose <=> Xylitol. Xylitol + Oxygen <=> D-Xylose + Hydrogen peroxide (R07152, EC 1.1.3.41). Catalysed by alditol oxidase: LGI35_07170.
  Cob(I)alamin <=> Cobamide coenzyme. ATP + Cob(I)alamin <=> Triphosphate + Cobamide coenzyme (R01492, EC 2.5.1.17). Catalysed by cob(I)alamin adenosyltransferase: LGI35_29520; cob(I)alamin adenosyltransferase: cobO.
  Deoxycytidine <=> dCMP. dCMP + H2O <=> Deoxycytidine + Orthophosphate (R01664, EC 3.1.3.5). Catalysed by 5'-nucleotidase: LGI35_22025; 5'-nucleotidase: LGI35_18610; 5'/3'-nucleotidase: LGI35_37125.
  Pyridoxal <=> Pyridoxine. Pyridoxine + NADP+ <=> Pyridoxal + NADPH + H+ (R01708, EC 1.1.1.65). Catalysed by pyridoxine 4-dehydrogenase: LGI35_40620.
  Pyridoxal <=> Pyridoxamine. Pyridoxamine + H2O + Oxygen <=> Pyridoxal + Ammonia + Hydrogen peroxide (R01710, EC 1.4.3.5). Catalysed by pyridoxamine 5'-phosphate oxidase: LGI35_20930, pdxH.
  Pyridoxal <=> Pyridoxine. Pyridoxine + Oxygen <=> Pyridoxal + Hydrogen peroxide (R01711, EC 1.4.3.5). Catalysed by pyridoxamine 5'-phosphate oxidase: LGI35_20930, pdxH.
  (R)-S-Lactoylglutathione <=> (R)-Lactate. (R)-S-Lactoylglutathione + H2O <=> Glutathione + (R)-Lactate (R01736, EC 3.1.2.6). Catalysed by hydroxyacylglutathione hydrolase: LGI35_04970, LGI35_10680.
  Quinate <=> 3-Dehydroquinate. Quinate + NAD+ <=> 3-Dehydroquinate + NADH + H+ (R01872, EC 1.1.1.24). Catalysed by quinate/shikimate dehydrogenase (NAD+): LGI35_33740.
  O-Acetyl-L-homoserine <=> L-Homocysteine. O-Acetyl-L-homoserine + Thiosulfate + Thioredoxin + H+ <=> L-Homocysteine + Sulfite + Thioredoxin disulfide + Acetate (R02026). Catalysed by cystathionine gamma-synthase: LGI35_27685.
  Imidazole-4-acetaldehyde <=> Imidazole-4-acetate. Imidazole-4-acetaldehyde + NAD+ + H2O <=> Imidazole-4-acetate + NADH + H+ (R04065, EC 1.2.1.3). Catalysed by aldehyde dehydrogenase (NAD+): LGI35_00225, LGI35_03800, LGI35_07265, LGI35_11995, LGI35_15600, LGI35_24960, LGI35_27515, LGI35_39815.
  N-Methylhistamine <=> Methylimidazole acetaldehyde. N-Methylhistamine + H2O + Oxygen <=> Methylimidazole acetaldehyde + Ammonia + Hydrogen peroxide (R04674, EC 1.4.3.4). Catalysed by monoamine oxidase: LGI35_06340.
  Mannitol <=> D-Mannitol 1-phosphate. D-Mannitol 1-phosphate + H2O <=> Mannitol + Orthophosphate (R02167, EC 3.1.3.22). Catalysed by mannitol-1-/sugar-/sorbitol-6-phosphatase: LGI35_15710.
  Nicotinamide-beta-riboside <=> Nicotinamide. Nicotinamide-beta-riboside + Orthophosphate <=> Nicotinamide + alpha-D-Ribose 1-phosphate (R02294, EC 2.4.2.1). Catalysed by purine-nucleoside phosphorylase: LGI35_27535.
  Nicotinamide-beta-riboside <=> Nicotinamide D-ribonucleotide. Nicotinamide D-ribonucleotide + H2O <=> Nicotinamide-beta-riboside + Orthophosphate (R02323, EC 3.1.3.5). Catalysed by 5'-nucleotidase: LGI35_22025; 5'-nucleotidase: LGI35_18610; 5'/3'-nucleotidase: LGI35_37125.
  Nicotinamide D-ribonucleotide <=> NAD+. NAD+ + H2O <=> AMP + Nicotinamide D-ribonucleotide (R00103, EC 3.6.1.22). Catalysed by NAD+ diphosphatase: nudC.
  Nicotinamide D-ribonucleotide <=> NAD+. ATP + Nicotinamide D-ribonucleotide <=> Diphosphate + NAD+ (R00137, EC 2.7.7.18). Catalysed by nicotinate-nucleotide adenylyltransferase: nadD.
  Nicotinamide D-ribonucleotide <=> Nicotinate D-ribonucleotide. Nicotinamide D-ribonucleotide + H2O <=> Nicotinate D-ribonucleotide + Ammonia (R02322, EC 3.5.1.42). Catalysed by nicotinamide-nucleotide amidase: LGI35_31440.
  L-Rhamnose <=> L-Rhamnulose (R02437, EC 5.3.1.14). Catalysed by L-rhamnose isomerase / sugar isomerase: rhaI (LGI35_38190).
  L-Rhamnulose <=> L-Rhamnulose 1-phosphate. ATP + L-Rhamnulose <=> ADP + L-Rhamnulose 1-phosphate (R03014, EC 2.7.1.5). Catalysed by rhamnulokinase: LGI35_38180.
  Deoxycytidine <=> Deoxyuridine. Deoxycytidine + H2O <=> Deoxyuridine + Ammonia (R02485, EC 3.5.4.5). Catalysed by cytidine deaminase: LGI35_05425, LGI35_27420.
  Deoxyuridine <=> dUMP. ATP + Deoxyuridine <=> ADP + dUMP (R02099, EC 2.7.1.21). Catalysed by thymidine kinase: LGI35_32215.
  Deoxyuridine <=> dUMP. dUMP + H2O <=> Deoxyuridine + Orthophosphate (R02102, EC 3.1.3.5). Catalysed by 5'-nucleotidase: LGI35_22025; 5'-nucleotidase: LGI35_18610; 5'/3'-nucleotidase: LGI35_37125.
  Deoxyuridine <=> Uracil. Deoxyuridine + Orthophosphate <=> Uracil + 2-Deoxy-D-ribose 1-phosphate (R02484, EC 2.4.2.4, 2.4.2.1). Catalysed by thymidine phosphorylase: LGI35_27425; purine-nucleoside phosphorylase: LGI35_27535.
  beta-D-Fructose 6-phosphate <=> alpha-D-Glucose 6-phosphate. alpha-D-Glucose 6-phosphate <=> beta-D-Fructose 6-phosphate (R02740, EC 5.3.1.9). Catalysed by glucose-6-phosphate isomerase: pgi.
  2-Deoxy-D-ribose 1-phosphate <=> 2-Deoxy-D-ribose 5-phosphate (R02749, EC 5.4.2.7). Catalysed by phosphopentomutase: LGI35_30695.
  2-Deoxy-D-ribose 5-phosphate <=> D-Glyceraldehyde 3-phosphate. 2-Deoxy-D-ribose 5-phosphate <=> D-Glyceraldehyde 3-phosphate + Acetaldehyde (R01066, EC 4.1.2.4). Catalysed by deoxyribose-phosphate aldolase: deoC (LGI35_27520).
  2-Deoxy-D-ribose 5-phosphate <=> Deoxyribose. 2-Deoxy-D-ribose 5-phosphate + ADP <=> Deoxyribose + ATP (R02750, EC 2.7.1.15). Catalysed by ribokinase: LGI35_17710.
  3-Oxoacyl-[acyl-carrier protein] <=> (3R)-3-Hydroxyacyl-[acyl-carrier protein]. (3R)-3-Hydroxyacyl-[acyl-carrier protein] + NADP+ <=> 3-Oxoacyl-[acyl-carrier protein] + NADPH + H+ (R02767, EC 1.1.1.100). Catalysed by 3-oxoacyl-[acyl-carrier protein] reductase: LGI35_00815, LGI35_04110, LGI35_07755, fabG, LGI35_12780, LGI35_13945, LGI35_25755, LGI35_31455, LGI35_34045, LGI35_39735, LGI35_44010.
  UDP-N-acetylmuramoyl-L-alanine <=> UDP-N-acetylmuramoyl-L-alanyl-D-glutamate. ATP + UDP-N-acetylmuramoyl-L-alanine + D-Glutamate <=> ADP + Orthophosphate + UDP-N-acetylmuramoyl-L-alanyl-D-glutamate (R02783, EC 6.3.2.9). Catalysed by UDP-N-acetylmuramoylalanine--D-glutamate ligase: murD (LGI35_14335).

This pathway is Metabolic pathways - Streptomyces longhuiensis.
KEGG pathway slon01100
